Reactions with no subsystem in Neisseria gonorrhoeae NCCP11945
Subsystem of 521006.8 (emmamglass/PATHGENN), a genome-scale metabolic model of Neisseria gonorrhoeae NCCP11945. It holds 84 reactions and 81 genes.
Identifiers like roc:HF520_02550 are KEGG genes, often of other species, which seem to stand in for this genome's matching genes.

- N-Acetylmuramoyl-Ala + H2O <-> N-Acetyl-D-muramoate + L-Alanine in the cytosol. N-Acetylmuramoyl-Ala amidohydrolase (EC 3.5.1.28), encoded by roc:HF520_02550 or rli:RLO149_c011420 or top:TOPB45_0428 or dwd:DSCW_07450 or nmi:NMO_1585.
- 0.5 L-Alanine + 0.25 L-Arginine + 0.5 L-Asparagine + 0.5 L-Aspartate + 0.05 L-Cysteine + 0.25 L-Glutamine + 0.5 L-Glutamate + 0.5 Glycine + 0.05 L-Histidine + 0.5 L-Isoleucine + 0.5 L-Leucine + 0.5 L-Lysine + 0.25 L-Methionine + 0.5 L-Phenylalanine + 0.25 L-Proline + 0.5 L-Serine + 0.5 L-Threonine + 0.05 L-Tryptophan + 0.25 L-Tyrosine + 0.5 L-Valine + H2O + 20 ATP -> Protein biosynthesis + 20 ADP + 20 Phosphate in the cytosol. Protein biosynthesis, no gene assigned.
- 0.4 Protein biosynthesis + 0.15 RNA transcription + 0.05 DNA replication + 0.05 Lipid + 0.2 Cofactor Pool + 20 H2O + 20 ATP -> Biomass + 20 ADP + 20 Phosphate in the cytosol. Biomass Reaction, no gene assigned.
- H2S2O3 + O-Acetyl-L-serine + trdrd <-> Acetate + Sulfite + L-Cysteine + trdox + H+ in the cytosol. O3-Acetyl-L-serine acetate-lyase (adding hydrogen sulfide) (EC 2.5.1.47, 2.5.1.49), encoded by pfla:Pflav_073950 or ngk:NGK_0494 or salo:EF888_15515.
- 3 H2O + NADP + H2S <-> NADPH + 5 H+ + Sulfite in the cytosol. Hydrogen Sulfide Nadp Oxidoreductase, encoded by rpc:RPC_0660 or ngk:NGK_1002 or bmyc:DJ92_1849 or ngk:NGK_1000 or sse:Ssed_3767 or nla:NLA_9880 or ngk:NGK_1003.
- ATP + Adenylylselenate <-> 3'-Phosphoadenylylselenate + ADP + H+ in the cytosol. ATP:adenylylsulfate 3'-phosphotransferase (EC 2.7.1.25), encoded by taz:TREAZ_1731 or brk:CWS35_01960 or pmob:HG718_01310 or rpa:RPA0753 or sno:Snov_3279.
- 2-Hydroxyethyl-ThPP + Pyruvate <-> TPP + (2S)-2-hydroxy-2-methyl-3-oxobutanoate in the cytosol. (S)-2-Acetolactate pyruvate-lyase (carboxylating) (EC 2.2.1.6), encoded by ngk:NGK_0273 or rub:GBA63_11955 or nme:NMB1576.
- 2-Oxobutyrate + 2-Hydroxyethyl-ThPP <-> 2-Aceto-2-hydroxybutanoate + TPP in the cytosol. (S)-2-Aceto-2-hydroxybutanoate pyruvate-lyase (carboxylating) (EC 2.2.1.6), encoded by ngk:NGK_0273 or rub:GBA63_11955 or nme:NMB1576.
- Pyruvate + 2-Hydroxyethyl-ThPP <-> TPP + ALCTT in the cytosol. 2-Acetolactate pyruvate-lyase (carboxylating) (EC 2.2.1.6), encoded by ngk:NGK_0273 or rub:GBA63_11955 or nme:NMB1576.
- Reducedferredoxin + CO2 + H+ + Succinyl-CoA <-> Oxidizedferredoxin + CoA + 2-Oxoglutarate in the cytosol. 2-oxoglutarate synthase (EC 1.2.7.3), encoded by vdi:Vdis_2275.
- 2 H+ + 2 Reducedferredoxin <-> H2 + 2 Oxidizedferredoxin in the cytosol. (FeFe)-hydrogenase (EC 1.12.7.2, 1.12.99.-), encoded by cpo:COPRO5265_0933 or thg:TCELL_1277.
- 10 H+ + 5 2-C-methyl-D-erythritol2-4-cyclodiphosphate + 2 Reducedferredoxin <-> 5 H2O + 5 1-Hydroxy-2-methyl-2-butenyl 4-diphosphate + 2 Oxidizedferredoxin in the cytosol. E 4 Hydroxy 3 Methylbut 2 En 1 Yl Diphosphate Oxidized Ferredoxin Oxidoreductase Hydrating, no gene assigned.
- O2 + L-Malate -> H2O2 + Oxaloacetate in the cytosol. Malate Oxidase (EC 1.1.3.3), encoded by art:Arth_2549 or ngo:NGO1980 or acti:UA75_05545.
- dTDPglucose <-> dTDP-galactose in the cytosol. dTDPglucose 4-epimerase (EC 5.1.3.2), encoded by fbt:D770_06270 or nmz:NMBNZ0533_0083 or ngo:NGO1896.
- Citrate <-> Isocitrate in the cytosol. Aconitate Hydratase, Glyoxysome (EC 4.2.1.3), encoded by teh:GKE56_06100 or ngo:NGO1231 or afa:UZ73_16120.
- 6-O-phosphonato-alpha-D-glucopyranose + NADP <-> NADPH + H+ + 6-phospho-D-glucono-1-5-lactone in the cytosol. Glucose 6-Phosphate Dehydrogenase (G6P-A) (EC 1.1.1.49), encoded by ngk:NGK_1174.
- 3 Quinolinate + H+ + 5 PRPP -> 13 CO + 6 PPi + 3 Nicotinate ribonucleotide in the cytosol. Nicotinate Nucleotide Pyrophosphate Phosphoribosyltransferase Carboxylating, encoded by ngo:NGO1565.
- Dihydrolipoamide + NAD <-> NADH + H+ + Lipoamide in the cytosol. Dihydrolipoamide Dehydrogenase (EC 1.8.1.4), encoded by ngk:NGK_1362 or ngk:NGK_0874 or ngk:NGK_0885.
- Lipoamide + H+ + 3-Methyl-2-oxobutanoate -> S-(2-Methylpropionyl)-dihydrolipoamide + CO2 in the cytosol. 3-Methyl-2-Oxobutanoate:Lipoamide Oxidoreductase(Decarboxylating And Acceptor-2-Methylpropanoylating) (EC 1.2.4.4), encoded by sta:STHERM_c19760.
- 2-Oxo-3-methylvalerate + H+ + Lipoamide <-> S-(2-Methylbutanoyl)-dihydrolipoamide + CO2 in the cytosol. 2-oxoisovalerate dehydrogenase, putative / 3-methyl-2-oxobutanoate dehydrogenase, putative / branched-chain alpha-keto acid dehydrogenase E1 alpha subunit, putative (EC 1.2.4.4), encoded by sta:STHERM_c19760.
- Pyruvate + H+ + Lipoamide -> S-Acetyldihydrolipoamide + CO2 in the cytosol. PYRUVATEDECARB-RXN (EC 1.2.4.1), encoded by ngo:NGO0565.
- N-Acetyl-beta-D-glucosamine + ATP <-> 2-acetamido-2-deoxy-1-O-phosphonato-alpha-D-glucopyranose + ADP + H+ in the cytosol. ATP:N-acetyl-D-glucosamine 1-phosphotransferase (EC 2.7.1.162), encoded by mro:MROS_1678 or ngo:NGO1716 or ret:RHE_CH00029.
- Protein N6-(octanoyl)lysine + S-Adenosyl-L-methionine + 2 S <-> L-Methionine + 5'-Deoxyadenosine + Protein N6-(lipoyl)lysine + H+ in the cytosol. Protein N6 Octanoyl Lysine Sulfur Sulfurtransferase, encoded by ngo:NGO0793.
- O2 + 4 H+ + 4 Cytochrome c2+ <-> 2 H2O + 4 Cytochrome c3+ in the cytosol. Cytochrome C Oxidase (EC 1.7.2.1, 1.9.3.1), encoded by sdn:Sden_3517 or abs:AZOBR_p440047 or hhy:Halhy_4875.
- 3 O2 + 12 H+ + 4 Cytochrome c2+ <-> 6 H2O + 4 Cytochrome c3+ in the cytosol. Ferrocytochrome C Oxygen Oxidoreductase, no gene assigned.
- NAD + 4-(Phosphonooxy)-threonine -> NADH + CO2 + 3-Amino-2-oxopropyl phosphate in the cytosol. 4-(phosphonooxy)threonine:NAD oxidoreductase (EC 1.1.1.262), encoded by ngk:NGK_2488.
- tRNA with a 3' cytidine + CTP <-> tRNA with a 3' CC + PPi + H+ in the cytosol. CTP:tRNA cytidylyltransferase (EC 2.7.7.72), encoded by bbgw:UT28_C0001G0596 or ngk:NGK_1115.
- tRNA with a 3' CC + ATP <-> tRNA with a 3' CCA end + PPi + H+ in the cytosol. ATP:tRNA adenylyltransferase (EC 2.7.7.72), encoded by bbgw:UT28_C0001G0596 or ngk:NGK_1115.
- Adenosine 3-5-bisphosphate + H2O -> Phosphate + AMP in the cytosol. 3'(2'),5'-BISPHOSPHATE-NUCLEOTIDASE-RXN (EC 3.1.3.7), encoded by ngk:NGK_0119 or dal:Dalk_2742.
- Vitamin K + NADH + H+ <-> Reduced Vitamin K + NAD in the cytosol. NADH:(quinone-acceptor) oxidoreductase (EC 1.6.5.2), encoded by nsf:FAH66_09995 or esj:SJ05684_b55300 or dat:HRM2_16600.
- (2Z,6Z,10Z,14Z,18Z,22Z,26Z,30Z,34E,38E)-3,7,11,15,19,23,27,31,35,39,43-undecamethyltetratetraconta-2,6,10,14,18,22,26,30,34,38,42-undecaen-1-yl phosphate + UDP-glucose <-> alpha-D-Glucopyranosyl-diphospho-ditrans,octacis-undecaprenol + UMP in the cytosol. UDP-glucose:ditrans,octacis-undecaprenyl-phosphate glucose phosphotransferase (EC 2.7.8.31), encoded by met:M446_4990.
- 15-cis-Phytoene + 2 Plastoquinone <-> (6E,10Z,12E,14E,16Z,18E,20E,22Z,26E)-2,6,10,14,19,23,27,31-octamethyldotriaconta-2,6,10,12,14,16,18,20,22,26,30-undecaene + 2 Plastoquinol in the cytosol. 15-cis-phytoene:plastoquinone oxidoreductase (EC 1.3.5.5), encoded by sva:SVA_2656.
- 15-cis-Phytoene -> 9,9'-Di-cis-zeta-carotene + 4 H+ in the cytosol. R07510 (EC 1.14.99.-), encoded by sva:SVA_2656.
- Base Q + tRNA guanine <-> tRNA queuine + Guanine in the cytosol. tRNA-guanine:queuine tRNA-ribosyltransferase (EC 2.4.2.29), encoded by ngk:NGK_0442 or psf:PSE_3210.
- tRNA uridine + C15812 + ATP <-> tRNA containing s2U + C15811 + PPi + AMP in the cytosol. [enzyme]-S-sulfanylcysteine:tRNA-uridine sulfurtransferase(ATP-hydrolysing) (EC 2.8.1.4), encoded by ngo:NGO1214 or rxy:Rxyl_1354.
- Plastoquinol-9 + 2 Oxidized plastocyanin <-> Plastoquinone A + 2 Reduced plastocyanin + 2 H+ in the cytosol. Plastoquinol:oxidized-plastocyanin oxidoreductase (EC 1.10.9.1), encoded by syw:SYNW1841.
- Plastoquinol-1 + 2 Oxidized plastocyanin <-> Plastoquinone-1 + 2 H+ + 2 Reduced plastocyanin in the cytosol. Plastoquinol:oxidized-plastocyanin oxidoreductase (EC 1.10.9.1), encoded by syw:SYNW1841.
- Se-Methylselenocysteine + (5-L-Glutamyl)-peptide <-> 5-L-Glutamyl-Se-methylselenocysteine + Peptide in the cytosol. (5-L-Glutamyl)-Peptide:Se-Methylselenocysteine 5-Glutamyltransferase (EC 2.3.2.2), encoded by ngk:NGK_0941 or nmd:NMBG2136_1006.
- Leukotriene C4 + H2O <-> LTD4 + 2-Aminoglutaric acid in the cytosol. gamma-glutamyltranspeptidase family protein (EC 2.3.2.2), encoded by ngk:NGK_0941 or nmd:NMBG2136_1006.
- 2-Aminoglutaric acid + H+ + L-3-Cyanoalanine -> gamma-Glutamyl-3-aminopropiononitrile + H2O + CO2 in the cytosol. Gamma Glutamyl Beta Aminopropiononitrile Amidohydrolase, encoded by ngk:NGK_0941 or nmd:NMBG2136_1006.
- Monocarboxylic acid amide + H2O <-> NH3 + Carboxylic acid in the cytosol. Monocarboxylic acid amide amidohydrolase (EC 3.5.1.4), encoded by vei:Veis_0353.
- 5beta-Cholestane-3alpha,7alpha,26-triol + NAD <-> 3alpha,7alpha-Dihydroxy-5beta-cholestan-26-al + NADH + H+ in the cytosol. rxn03282 (EC 1.1.1.1), encoded by std:SPPN_10495.
- tRNA containing cnm5s2U + H2O + O2 <-> tRNA containing 5-aminomethyl-2-thiouridine + H2O2 + Glyoxalate in the cytosol. tRNA containing 5-carboxymethylaminomethyl-2-thiouridine:oxygenoxidoreductase (EC 1.5.3.-), encoded by aqs:DKK66_00210.
- tRNA containing 5-aminomethyl-2-thiouridine + S-Adenosyl-L-methionine <-> tRNA containing 5-methylaminomethyl-2-thiouridylate + S-Adenosyl-homocysteine + H+ in the cytosol. S-adenosyl-L-methionine:tRNA 5-methylaminomethyl-2-thiouridinemethyltransferase (EC 2.1.1.61), encoded by aqs:DKK66_00210.
- Cobalt-precorrin 6B + 2 S-Adenosyl-L-methionine <-> Cobalt-precorrin 8 + CO2 + 2 S-Adenosyl-homocysteine + H+ in the cytosol. precorrin-6Y C5,15-methyltransferase (decarboxylating) (EC 2.1.1.132), encoded by step:IC006_1623.
- Acyl-[acyl-carrier protein] + NADP <-> trans-2,3-Dehydroacyl-[acyl-carrier protein] + NADPH + H+ in the cytosol. 1.3.1.10-RXN (EC 1.3.1.104, 1.3.1.39), encoded by nme:NMB0336.
- [Protein]-L-serine + UDP-N-acetylglucosamine <-> [Protein]-3-O-(N-acetyl-D-glucosaminyl)-L-serine + UDP in the cytosol. UDP-N-acetyl-D-glucosamine:protein-O-beta-N-acetyl-D-glucosaminyl transferase (EC 2.4.1.255), encoded by app:CAP2UW1_1847.
- NADH + 2 H+ + Riboflavin <-> Reduced riboflavin + NAD in the cytosol. Reduced-Riboflavin:Nad+ Oxidoreductase (EC 1.5.1.30, 1.5.1.41), encoded by lje:BUE77_07795.
- NADH + FAD + H+ <-> NAD + FADH2 in the cytosol. Fadh2:Nad+ Oxidoreductase (EC 1.5.1.37), encoded by lje:BUE77_07795.
- 2 GTP <-> cdiGMP + 2 PPi + 2 H+ in the cytosol. Pled (EC 2.7.7.65), encoded by pep:AQ505_20000 or ccro:CMC5_062170.
- H2O + ATP + Selenomethionine <-> Se-Adenosylselenomethionine + Phosphate + PPi + H+ in the cytosol. Atp:L-Selenomethione S-Adenosyltransferase (EC 2.5.1.6), encoded by ngk:NGK_0150.
- H2O2 + Methanol -> Formaldehyde + 2 H2O in the cytosol. Methanol Hydrogen Peroxide Oxidoreductase (EC 1.11.1.21, 1.11.1.6, 1.11.1.7), encoded by ngk:NGK_2512.
- H2O + 2 NAD + L-Histidinol <-> 2 NADH + 3 H+ + L-Histidine in the cytosol. Histidinol dehydrogenase (EC 1.1.1.23), encoded by ngo:NGO1240.
- ATP + NH3 + L-Aspartate -> L-Asparagine + ADP + Phosphate + H+ in the cytosol. L-Aspartate:ammonia ligase (ADP-forming) (EC 6.3.1.4), no gene assigned.
- O2 + 2 Nitrite -> 2 Nitrate + 2 H+ in the cytosol. nitrite oxidase, no gene assigned.
- 0.005 Mn2+ + 0.005 Na+ + 0.005 Ca2+ + 0.005 K+ + 0.005 BIOT + 0.005 PAN + 0.005 Pyridoxol + 0.005 Folate + 0.005 Nicotinamide + 0.005 ABEE + 0.005 Riboflavin + 0.005 Thiamin + 0.005 Co2+ + 0.005 Mg + 0.005 Fe2+ + 0.005 Cl- + 0.005 Acetyl-CoA + 0.0005 CoA + 0.0005 FAD + 0.005 NAD + 0.005 NADH + 0.005 NADP + 0.005 NADPH + 0.005 ATP + 0.005 ADP + 0.5 Phosphate + 0.005 PPi + 0.005 GTP + 0.005 GDP -> Cofactor Pool in the cytosol. Cofactor Pool, no gene assigned.
- CDP-1,2-dihexadecanoylglycerol + H2O <-> 1,2-dihexadecanoyl-sn-glycerol 3-phosphate + CMP + H+ in the cytosol. CDP-Diacylglycerol pyrophostatase (n-C16:0) (EC 3.6.1.26), no gene assigned.
- H2O + 1,2-dihexadecanoyl-sn-glycerol 3-phosphate <-> 2-hexadecanoyl-sn-glycerol 3-phosphate + H+ + Palmitate in the cytosol. Phospholipase A1 (phosphatidate, n-C16:0) (periplasm) (EC 3.1.1.32), no gene assigned.
- H2O + 2-hexadecanoyl-sn-glycerol 3-phosphate <-> 2 H+ + Glycerol-3-phosphate + Palmitate in the cytosol. Lysophospholipase L2 (2-acylglycerophosphotidate, n-C16:0) (EC 3.1.1.5), no gene assigned.
- 2-tetradecanoyl-sn-glycerol 3-phosphate + H2O <-> Myristic acid + 2 H+ + Glycerol-3-phosphate in the cytosol. Lysophospholipase L2 (2-acylglycerophosphotidate, n-C14:0) (EC 3.1.1.5), no gene assigned.
- D-Glucose + Glycerol-3-phosphate <-> D-glucose-6-phosphate + Glycerol in the cytosol. sn-Glycerol-3-phosphate:D-glucose 6-phosphotransferase (EC 2.7.1.142), no gene assigned.
- 2 Phosphatidylglycerol dioctadecanoyl <-> cardiolipin tetraoctadecanoyl + Glycerol in the cytosol. cardiolipin synthase (periplasmic, n-C18:0), no gene assigned.
- cardiolipin tetraoctadecanoyl + H2O <-> 1,2-dioctadecanoyl-sn-glycerol 3-phosphate + Phosphatidylglycerol dioctadecanoyl in the cytosol. cardiolipin hydrolase (periplasm, n-C18:0), no gene assigned.
- 1,2-dioctadecanoyl-sn-glycerol 3-phosphate + H2O <-> ocdca + 2-octadecanoyl-sn-glycerol 3-phosphate + H+ in the cytosol. Phospholipase A1 (phosphatidate, n-C18:0) (periplasm) (EC 3.1.1.32), no gene assigned.
- H2O + 2-octadecanoyl-sn-glycerol 3-phosphate <-> 2 H+ + Glycerol-3-phosphate + ocdca in the cytosol. Lysophospholipase L2 (2-acylglycerophosphotidate, n-C18:0) (EC 3.1.1.5), no gene assigned.
- CDP-1,2-ditetradecanoylglycerol + Glycerol-3-phosphate <-> Phosphatidylglycerophosphate ditetradecanoyl + CMP in the cytosol. Phosphatidylglycerol synthase (n-C14:0) (EC 2.7.8.5), no gene assigned.
- 0.005 Phosphatidylglycerophosphate dihexadecanoyl + 0.005 Phosphatidylglycerol dioctadecanoyl + 0.005 Diglucosyl-1,2 dimyristoylglycerol + 0.005 Phosphatidylglycerophosphate ditetradecanoyl + 0.005 Diglucosyl-1,2 dipalmitoylglycerol + 0.005 Monoglucosyl-1,2 dipalmitoylglycerol + 0.005 Monoglucosyl-1,2 dimyristoylglycerol -> Lipid in the cytosol. Lipid composition, no gene assigned.
- Glycerol-3-phosphate + CDP-1,2-dihexadecanoylglycerol <-> CMP + Phosphatidylglycerophosphate dihexadecanoyl in the cytosol. Phosphatidylglycerol synthase (n-C16:0) (EC 2.7.8.5), no gene assigned.
- 1,2-ditetradecanoyl-sn-glycerol 3-phosphate + H2O <-> H+ + Myristic acid + 2-tetradecanoyl-sn-glycerol 3-phosphate in the cytosol. Phospholipase A1 (phosphatidate, n-C14:0) (periplasm) (EC 3.1.1.32), no gene assigned.
- ATP + 1,2-Diacyl-sn-glycerol dihexadecanoyl <-> ADP + 1,2-dihexadecanoyl-sn-glycerol 3-phosphate in the cytosol. diacylglycerol kinase (n-C16:0) (EC 2.7.1.107), no gene assigned.
- 0.5 CTP + 0.5 UTP + 2 ATP + 0.5 GTP + H2O -> RNA transcription + 2 ADP + 2 Phosphate + PPi in the cytosol. RNA transcription, no gene assigned.
- 1,2-Diacyl-sn-glycerol ditetradecanoyl + UDP-glucose <-> Monoglucosyl-1,2 dimyristoylglycerol + UDP in the cytosol. myristoyl-UDP-glucosyltransferase (monoglucosyl), no gene assigned.
- UDP-glucose + Monoglucosyl-1,2 dimyristoylglycerol <-> UDP + Diglucosyl-1,2 dimyristoylglycerol in the cytosol. myristoyl-UDP-glucosyltransferase (diglucosyl), no gene assigned.
- 8 NADH + PPi + AMP + 9 Acetyl-CoA + 9 H+ + 8 FADH2 -> 8 H2O + ATP + 8 NAD + 9 CoA + 8 FAD + ocdca in the cytosol. Fatty acid oxidation (octadecanoate), no gene assigned.
- 1,2-Diacyl-sn-glycerol dihexadecanoyl + UDP-glucose <-> UDP + Monoglucosyl-1,2 dipalmitoylglycerol in the cytosol. palmitoyl-UDP-glucosyltransferase (monoglucosyl), no gene assigned.
- Monoglucosyl-1,2 dipalmitoylglycerol + UDP-glucose <-> Diglucosyl-1,2 dipalmitoylglycerol + UDP in the cytosol. palmitoyl-UDP-glucosyltransferase (diglucosyl), no gene assigned.
- dATP + 0.5 dCTP + TTP + 0.5 dGTP + 4 ATP + H2O -> DNA replication + 4 ADP + 4 Phosphate + PPi in the cytosol. DNA replication, no gene assigned.
- H2O [extracellular] + ATP [cytosol] + 2 K+ [extracellular] + 3 Na+ [extracellular] <-> ADP [cytosol] + Phosphate [cytosol] + H+ [cytosol] + 2 K+ [cytosol] + 3 Na+ [cytosol]. Sodium Pump (EC 3.6.3.9, 7.2.2.l), no gene assigned.
- 6 NADH + PPi + AMP + 7 Acetyl-CoA + 7 H+ + 6 FADH2 -> 6 H2O + ATP + 6 NAD + 7 CoA + 6 FAD + Myristic acid in the cytosol. Fatty acid oxidation (tetradecanoate), no gene assigned.
- ATP + 1,2-Diacyl-sn-glycerol ditetradecanoyl <-> ADP + 1,2-ditetradecanoyl-sn-glycerol 3-phosphate in the cytosol. diacylglycerol kinase (n-C14:0) (EC 2.7.1.107), no gene assigned.
- CDP-1,2-ditetradecanoylglycerol + H2O <-> CMP + H+ + 1,2-ditetradecanoyl-sn-glycerol 3-phosphate in the cytosol. CDP-Diacylglycerol pyrophostatase (n-C14:0) (EC 3.6.1.26), no gene assigned.
- H2O + 7 ATP + 14 NADPH + 8 Acetyl-CoA + 6 H+ -> 14 NADP + 7 ADP + 7 Phosphate + 8 CoA + Palmitate in the cytosol. FA_Synth, no gene assigned.
- Carboxybiotin-carboxyl-carrier protein + Acetyl-CoA <-> Holo-[carboxylase] + Malonyl-CoA in the cytosol. Acetyl-Coa Carboxylase (Biotin-Dependent) (EC 6.4.1.2), encoded by ngo:NGO0249 or ngk:NGK_0989.
- ATP + H2CO3 + Holo-[carboxylase] <-> ADP + Phosphate + H+ + Carboxybiotin-carboxyl-carrier protein in the cytosol. biotin carboxylase (EC 6.3.4.14), encoded by ngk:NGK_0056.

Genes: roc:HF520_02550, rli:RLO149_c011420, top:TOPB45_0428, dwd:DSCW_07450, nmi:NMO_1585, pfla:Pflav_073950, ngk:NGK_0494, salo:EF888_15515, taz:TREAZ_1731, brk:CWS35_01960, pmob:HG718_01310, rpa:RPA0753, sno:Snov_3279, ngk:NGK_0273, rub:GBA63_11955, nme:NMB1576, vdi:Vdis_2275, art:Arth_2549, ngo:NGO1980, acti:UA75_05545, fbt:D770_06270, nmz:NMBNZ0533_0083, ngo:NGO1896, rpc:RPC_0660, ngk:NGK_1002, bmyc:DJ92_1849, ngk:NGK_1000, sse:Ssed_3767, nla:NLA_9880, ngk:NGK_1003, teh:GKE56_06100, ngo:NGO1231, afa:UZ73_16120, cpo:COPRO5265_0933, thg:TCELL_1277, ngk:NGK_1174, ngo:NGO0249, ngk:NGK_0989, sta:STHERM_c19760, ngo:NGO1565, ngk:NGK_1362, ngk:NGK_0874, ngk:NGK_0885, mro:MROS_1678, ngo:NGO1716, ret:RHE_CH00029, ngo:NGO0793, sdn:Sden_3517, abs:AZOBR_p440047, hhy:Halhy_4875, ngk:NGK_2488, bbgw:UT28_C0001G0596, ngk:NGK_1115, ngk:NGK_0119, dal:Dalk_2742, nsf:FAH66_09995, esj:SJ05684_b55300, dat:HRM2_16600, met:M446_4990, ngo:NGO0565, sva:SVA_2656, ngk:NGK_0442, psf:PSE_3210, ngo:NGO1214, rxy:Rxyl_1354, syw:SYNW1841, ngk:NGK_0941, nmd:NMBG2136_1006, vei:Veis_0353, std:SPPN_10495, aqs:DKK66_00210, nme:NMB0336, app:CAP2UW1_1847, lje:BUE77_07795, pep:AQ505_20000, ccro:CMC5_062170, ngk:NGK_0150, ngk:NGK_2512, ngo:NGO1240, step:IC006_1623, ngk:NGK_0056